One subsystem of Path2Models BMID000000142179, a genome-scale metabolic model of Propionibacterium acidipropionici (strain ATCC 4875 / DSM 20272 / JCM 6432 / NBRC 12425 / NCIMB 8070): 11 reactions and 12 genes.
The model assigns no subsystems; reactions are grouped by the KEGG pathway of their KEGG reaction, so a group may be only a fragment of its pathway. Arrows are two-way because the pipeline did not curate directions.

1. N-Methylhistamine:oxygen oxidoreductase (deaminating) (copper-containing), EC 1.4.3.4
   H2O + N(tele)-methylhistaminium + dioxygen <-> NH4(+) + hydrogen peroxide + 1-methylimidazole-4-acetaldehyde  (intracellular)
   Genes: PACID_28750

2. 1-(5-phospho-D-ribosyl)-ATP:diphosphate phospho-alpha-D-ribosyl-transferase, EC 2.4.2.17
   ATP + 5-phosphoribosyl diphosphate <-> diphosphate(3-) + 1-(5-phospho-D-ribosyl)-ATP  (intracellular)
   Genes: PACID_20980

3. Phosphoribosyl-ATP pyrophosphohydrolase, EC 3.6.1.31
   H(+) + diphosphate(3-) + 1-(5-phosphoribosyl)-5'-AMP <-> 1-(5-phospho-D-ribosyl)-ATP + H2O  (intracellular)
   Genes: PACID_20990

4. 5-Amino-2-oxopentanoate:2-oxoglutarate aminotransferase, EC 2.6.1.9
   3-(imidazol-4-yl)-2-oxopropyl phosphate(2-) + L-glutamate <-> L-histidinol phosphate(1-) + 2-oxoglutarate  (intracellular)
   Genes: PACID_01090 or PACID_18090

5. L-Histidinol-phosphate phosphohydrolase, EC 3.1.3.15
   L-histidinol(1+) + phosphate <-> L-histidinol phosphate(1-) + H2O  (intracellular)
   Genes: PACID_19880

6. D-erythro-1-(Imidazol-4-yl)glycerol 3-phosphate hydro-lyase, EC 4.2.1.19
   3-(imidazol-4-yl)-2-oxopropyl phosphate(2-) + H2O <-> D-erythro-1-(imidazol-4-yl)glycerol 3-phosphate(2-)  (intracellular)
   Genes: PACID_18080

7. R04558, EC 2.4.2.-, 4.1.3.-
   H(+) + D-erythro-1-(imidazol-4-yl)glycerol 3-phosphate(2-) + 5-amino-1-(5-phospho-D-ribosyl)imidazole-4-carboxamide(2-) + L-glutamate <-> 5-[(5-phospho-1-deoxy-D-ribulos-1-ylimino)methylamino]-1-(5-phospho-D-ribosyl)imidazole-4-carboxamide + L-glutamine zwitterion  (intracellular)
   Genes: PACID_20690 or PACID_18070

8. N-(5'-Phospho-D-ribosylformimino)-5-amino-1- (5''-phospho-D-ribosyl)-4-imidazolecarboxamide ketol-isomerase, EC 5.3.1.16
   1-(5-phospho-D-ribosyl)-5-[(5-phospho-D-ribosylamino)methylideneamino]imidazole-4-carboxamide(4-) <-> 5-[(5-phospho-1-deoxy-D-ribulos-1-ylimino)methylamino]-1-(5-phospho-D-ribosyl)imidazole-4-carboxamide  (intracellular)
   Genes: PACID_18060

9. 1-(5-phospho-D-ribosyl)-AMP 1,6-hydrolase, EC 3.5.4.19
   1-(5-phospho-D-ribosyl)-5-[(5-phospho-D-ribosylamino)methylideneamino]imidazole-4-carboxamide(4-) <-> 1-(5-phosphoribosyl)-5'-AMP + H2O  (intracellular)
   Genes: PACID_18290

10. L-histidinal:NAD+ oxidoreductase, EC 1.1.1.23
   H2O + L-histidinal + NAD(+) <-> 2 H(+) + NADH(2-) + L-histidine zwitterion  (intracellular)
   Genes: PACID_18100

11. L-Histidinol:NAD+ oxidoreductase, EC 1.1.1.23
   H(+) + NADH(2-) + L-histidinal <-> L-histidinol(1+) + NAD(+)  (intracellular)
   Genes: PACID_18100

Subsystem: Histidine metabolism